One subsystem of Path2Models BMID000000141511, a genome-scale metabolic model of Lactococcus lactis subsp. cremoris (strain MG1363): 31 reactions and 22 genes.
The model assigns no subsystems; reactions are grouped by the KEGG pathway of their KEGG reaction, so a group may be only a fragment of its pathway. Arrows are two-way because the pipeline did not curate directions.

reaction | equation | compartment | EC | gene rule | PMID
L-Glutamate:ammonia ligase (ADP-forming) | H(+) + L-glutamine zwitterion + ADP + phosphate ⇌ NH4(+) + ATP + L-glutamate | intracellular | 6.3.1.2 | llmg_2484 | -
acetyl-CoA:L-glutamate N-acetyltransferase | H(+) + CoA + N-acetyl-L-glutamate(2-) ⇌ acetyl-CoA(4-) + L-glutamate | intracellular | 2.1.4.1, 2.3.1.1 | llmg_1757 | -
acetyl-CoA:putrescine N-acetyltransferase | H(+) + N-acetylputrescinium + CoA ⇌ putrescine + acetyl-CoA(4-) | intracellular | 2.3.1.57 | llmg_0879 | -
N-Acetylputrescine acetylhydrolase | putrescine + acetate ⇌ N-acetylputrescinium + H2O | intracellular | 3.5.1.62 | llmg_0879 | -
N2-Acetyl-L-ornithine:2-oxoglutarate aminotransferase | 2-oxoglutarate + N(2)-acetyl-L-ornithine zwitterion ⇌ 2-acetamido-5-oxopentanoate + L-glutamate | intracellular | 2.6.1.11 | llmg_1756 | -
N-acetyl-L-glutamate-5-semialdehyde:NADP+ 5-oxidoreductase (phosphrylating) | H(+) + N-acetyl-L-gamma-glutamyl phosphate(3-) + NADPH ⇌ 2-acetamido-5-oxopentanoate + NADP(+) + phosphate | intracellular | 1.2.1.38 | llmg_1758 | -
L-Proline:NADP+ 5-oxidoreductase | 2 H(+) + (S)-1-pyrroline-5-carboxylate + NADPH ⇌ L-proline + NADP(+) | intracellular | 1.5.1.2 | llmg_2077 | -
trans-4-Hydroxy-L-proline:NADP+ 5-oxidoreductase | H(+) + H(+) + NADPH + 1-pyrroline-3-hydroxy-5-carboxylate ⇌ NADP(+) + trans-4-hydroxy-L-proline zwitterion | intracellular | 1.5.1.12, 1.5.1.2 | llmg_2077 | -
trans-4-Hydroxy-L-proline:NAD+ 5-oxidoreductase | H(+) + H(+) + NADH(2-) + 1-pyrroline-3-hydroxy-5-carboxylate ⇌ NAD(+) + trans-4-hydroxy-L-proline zwitterion | intracellular | 1.5.1.12, 1.5.1.2 | llmg_2077 | -
trans-4-Hydroxy-L-proline:(acceptor) oxidoreductase | H(+) + FADH2 + 1-pyrroline-3-hydroxy-5-carboxylate ⇌ trans-4-hydroxy-L-proline zwitterion + FAD | intracellular | 1.5.-.-, 1.5.1.12, 1.5.99.8 | llmg_2077 | -
L-Proline:NAD+ 5-oxidoreductase | H(+) + H(+) + NADH(2-) + (S)-1-pyrroline-5-carboxylate ⇌ L-proline + NAD(+) | intracellular | 1.5.1.2, 1.5.99.8 | llmg_2077 | -
L-glutamate:NAD+ oxidoreductase (deaminating) | H2O + NAD(+) + L-glutamate ⇌ H(+) + NADH(2-) + NH4(+) + 2-oxoglutarate | intracellular | 1.4.1.2, 1.4.1.3, 1.4.1.4 | llmg_1183 or llmg_1184 | -
L-Glutamate:NADP+ oxidoreductase (deaminating) | H2O + NADP(+) + L-glutamate ⇌ H(+) + NH4(+) + 2-oxoglutarate + NADPH | intracellular | 1.4.1.13, 1.4.1.2, 1.4.1.3, 1.4.1.4 | llmg_1183 or llmg_1184 | -
ATP:carbamate phosphotransferase | 2 H(+) + carbamoyl phosphate(2-) + ADP ⇌ CO(2) + NH4(+) + ATP | intracellular | 2.7.2.2 | llmg_2309 or llmg_2310 | -
Carbon-dioxide:ammonia ligase (ADP-forming,carbamate-phosphorylating) | 3 H(+) + carbamoyl phosphate(2-) + 2 ADP + phosphate ⇌ CO(2) + NH4(+) + H2O + 2 ATP | intracellular | 6.3.4.16 | llmg_2309 or llmg_2310 | -
4-Guanidinobutanamide amidohydrolase | H2O + 4-guanidiniumylbutanamide(1+) ⇌ 4-guanidinobutanoic acid zwitterion + NH4(+) | intracellular | 3.5.1.4 | llmg_0177 | -
L-Arginine iminohydrolase | H2O + L-argininium(1+) ⇌ NH4(+) + L-citrulline zwitterion | intracellular | 3.5.3.15, 3.5.3.6 | llmg_2313 | -
L-Citrulline:L-aspartate ligase (AMP-forming) | H(+) + diphosphate(3-) + AMP + (N(omega)-L-arginino)succinate(1-) ⇌ L-citrulline zwitterion + ATP + L-aspartate(1-) | intracellular | 6.3.4.5 | llmg_0138 | -
Carbamoyl-phosphate:L-ornithine carbamoyltransferase | H(+) + L-citrulline zwitterion + phosphate ⇌ L-ornithinium(1+) + carbamoyl phosphate(2-) | intracellular | 2.1.3.3 | llmg_1754 or llmg_2312 | -
N2-Acetyl-L-ornithine amidohydrolase | H2O + N(2)-acetyl-L-ornithine zwitterion ⇌ L-ornithinium(1+) + acetate | intracellular | 3.5.1.14, 3.5.1.16 | llmg_0536 or llmg_1757 | -
N2-Acetyl-L-ornithine:L-glutamate N-acetyltransferase | L-ornithinium(1+) + N-acetyl-L-glutamate(2-) ⇌ N(2)-acetyl-L-ornithine zwitterion + L-glutamate | intracellular | 2.3.1.35 | llmg_1757 or llmg_0536 | -
ATP:L-glutamate 5-phosphotransferase | ATP + L-glutamate ⇌ L-gamma-glutamyl phosphate(2-) + ADP | intracellular | 2.7.2.11 | llmg_0885 | -
L-glutamate-5-semialdehyde:NADP+ 5-oxidoreductase (phosphorylating) | H(+) + L-gamma-glutamyl phosphate(2-) + NADPH ⇌ L-glutamic 5-semialdehyde zwitterion + NADP(+) + phosphate | intracellular | 1.2.1.41 | llmg_0886 | -
L-Arginine,NADPH:oxygen oxidoreductase (nitric-oxide-forming) | 4 H2O + 2 L-citrulline zwitterion + 2 nitric oxide + 3 NADP(+) ⇌ H(+) + 4 dioxygen + 3 NADPH + 2 L-argininium(1+) | intracellular | 1.14.13.165, 1.14.13.39 | llmg_2313 | -
2-(Nomega-L-arginino)succinate arginine-lyase (fumarate-forming) | L-argininium(1+) + fumarate(2-) ⇌ (N(omega)-L-arginino)succinate(1-) | intracellular | 4.3.2.1 | llmg_0139 | -
L-Glutamine amidohydrolase | H2O + L-glutamine zwitterion ⇌ NH4(+) + L-glutamate | intracellular | 1.4.1.13, 1.4.7.1, 3.5.1.2, 3.5.1.38, 4.3.3.6, 6.3.5.4, 6.3.5.5 | llmg_2484 | -
L-ornithine ammonia-lyase (cyclizing; L-proline-forming) | L-ornithinium(1+) ⇌ L-proline + NH4(+) | intracellular | 4.3.1.12 | llmg_1149 | -
L-proline:(acceptor) oxidoreductase | H(+) + AH2 + (S)-1-pyrroline-5-carboxylate ⇌ L-proline + an oxidized electron acceptor | intracellular | 1.5.99.8 | llmg_2077 | -
N-acetyl-L-citrulline amidohydrolase | H2O + N-acetyl-L-citrullinate ⇌ L-citrulline zwitterion + acetate | intracellular | 3.5.1.16, 3.5.1.- | llmg_0536 | -
ATP:N-acetyl-L-glutamate 5-phosphotransferase | ATP + N-acetyl-L-glutamate(2-) ⇌ N-acetyl-L-gamma-glutamyl phosphate(3-) + ADP | intracellular | 2.7.2.8 | llmg_1755 | -
D-4-Hydroxy-2-oxoglutarate glyoxylate-lyase | pyruvate + glyoxylate ⇌ D-4-hydroxy-2-oxoglutarate | intracellular | 4.1.1.3, 4.1.2.14, 4.1.3.16 | llmg_0864 | -

Genes: llmg_2309, llmg_2310, llmg_0138, llmg_0139, llmg_2484, llmg_1754, llmg_2312, llmg_1757, llmg_1755, llmg_1758, llmg_1756, llmg_0536, llmg_2077, llmg_0864, llmg_0177, llmg_0885, llmg_0886, llmg_0879, llmg_2313, llmg_1149, llmg_1183, llmg_1184

Subsystem: Arginine and proline metabolism